Vitamin B12 metabolism in Tropheryma whipplei str Twist
Subsystem of AGORA2 Tropheryma whipplei str Twist, a genome-scale metabolic model of Tropheryma whipplei str Twist, version 2.01. It holds 5 reactions.

- ATP + Cobinamide + proton <=> Adenosyl cobinamide + triphosphate(5-) in the cytosol. Cobinamide adenyltransferase (EC 2.5.1.17), no gene assigned.
- Adenosyl cobinamide + ATP => Adenosyl cobinamide phosphate + ADP + proton in the cytosol. Adenosyl cobinamide kinase (EC 2.7.1.156), no gene assigned.
- Adenosyl cobinamide phosphate + GTP + proton => Adenosine-GDP-cobinamide + Diphosphate in the cytosol. Adenosyl cobinamide phosphate guanyltransferase (EC 2.7.1.156), no gene assigned.
- Adenosine-GDP-cobinamide + N1-(alpha-D-ribosyl)-5,6-dimethylbenzimidazole => Adenosylcobalamin + GMP + proton in the cytosol. Adenosylcobalamin 5-phosphate synthase (EC 3.1.3.73), no gene assigned.
- N1-(5-Phospho-alpha-D-ribosyl)-5,6-dimethylbenzimidazole + Water => hydrogenphosphate + N1-(alpha-D-ribosyl)-5,6-dimethylbenzimidazole in the cytosol. alpha-ribazole 5-phosphate phosphatase (EC 3.1.3.-), no gene assigned.